AGORA2 Bacillus cereus SJ1: Naphthalene degradation
Organism: Bacillus cereus SJ1
5 reactions and 4 genes.

- 4-Hydroxymethylsalicylate + 2 H+ + NADH + O2 => 4-Hydroxymethylcatechol + CO2 + H2O + NAD+ in the cytosol. salicylate,NADH:oxygen oxidoreductase (EC 1.14.13.1), encoded by BCSJ1_RS09030. MetaNetX MNXR74932.
- 2 H+ + m-Cresotic acid + NADH + O2 => 4-Methylcatechol + CO2 + H2O + NAD+ in the cytosol. salicylate,NADH:oxygen oxidoreductase (EC 1.14.13.1), encoded by BCSJ1_RS09030. MetaNetX MNXR60327.
- 2-Methylnaphthalene + Fumarate => Naphthyl-2-methyl-succinic acid in the cytosol. Spore photoproduct lyase (EC 4.1.99.-), encoded by BCSJ1_RS02555. MetaNetX MNXR74911.
- Naphthyl-2-methyl-succinic acid + Succinyl-CoA <=> Naphthyl-2-methyl-succinyl-CoA + Succinate in the cytosol. Acetyl-CoA:acetoacetyl-CoA transferase, alpha subunit (EC 2.8.3.8) (EC 2.8.3.-), encoded by BCSJ1_RS15945 and BCSJ1_RS15950. MetaNetX MNXR74912.
- 3-Methylsalicylate + 2 H+ + NADH + O2 => 3-Methylcatechol + CO2 + H2O + NAD+ in the cytosol. salicylate,NADH:oxygen oxidoreductase (EC 1.14.13.1), encoded by BCSJ1_RS09030. MetaNetX MNXR60320.

Genes: BCSJ1_RS09030, BCSJ1_RS02555, BCSJ1_RS15945, BCSJ1_RS15950